Cardiolipin Biosynthesis CL(18:1(11Z)/22:6(4Z,7Z,10Z,13Z,16Z,19Z)/20:4(5Z,8Z,11Z,14Z)/22:6(4Z,7Z,10Z,13Z,16Z,19Z)) (SMP0028870, PW029747)

Organism: Homo sapiens
Category: Metabolic

Description:
Cardiolipin (CL) is an important component of the inner mitochondrial membrane where it constitutes about 20% of the total lipid composition. It is essential for the optimal function of numerous enzymes that are involved in mitochondrial energy metabolism. (Wikipedia) Cardiolipin biosynthesis occurs mainly in the mitochondria, but there also exists an alternative synthesis route for CDP-diacylglycerol that takes place in the endoplasmic reticulum. This second route may supplement this pathway. All membrane-localized enzymes are coloured dark green in the image. First, dihydroxyacetone phosphate (or glycerone phosphate) from glycolysis is used by the cytosolic enzyme glycerol-3-phosphate dehydrogenase [NAD(+)] to synthesize sn-glycerol 3-phosphate. Second, the mitochondrial outer membrane enzyme glycerol-3-phosphate acyltransferase esterifies an acyl-group to the sn-1 position of sn-glycerol 3-phosphate to form 1-acyl-sn-glycerol 3-phosphate (lysophosphatidic acid or LPA). Third, the enzyme 1-acyl-sn-glycerol-3-phosphate acyltransferase converts LPA into phosphatidic acid (PA or 1,2-diacyl-sn-glycerol 3-phosphate) by esterifying an acyl-group to the sn-2 position of the glycerol backbone. PA is then transferred to the inner mitochondrial membrane to continue cardiolipin synthesis. Fourth, magnesium-dependent phosphatidate cytidylyltransferase catalyzes the conversion of PA into CDP-diacylglycerol. Fifth, CDP-diacylglycerol--glycerol-3-phosphate 3-phosphatidyltransferase synthesizes phosphatidylglycerophosphate (PGP). Sixth, phosphatidylglycerophosphatase and protein-tyrosine phosphatase dephosphorylates PGP to form phosphatidylglycerol (PG). Last, cardiolipin synthase catalyzes the synthesis of cardiolipin by transferring a phosphatidyl group from a second CDP-diacylglycerol to PG. It requires a divalent metal cation cofactor.

Proteins:
Phosphatidate cytidylyltransferase 2 (CDS2, O95674); Cardiolipin synthase (CRLS1, Q9UJA2); CDP-diacylglycerol--glycerol-3-phosphate 3-phosphatidyltransferase, mitochondrial (PGS1, Q32NB8); Glycerol-3-phosphate acyltransferase 1, mitochondrial (GPAM, Q9HCL2); Glycerol-3-phosphate dehydrogenase [NAD(+)], cytoplasmic (GPD1, P21695); Phosphatidylglycerophosphatase and protein-tyrosine phosphatase 1 (PTPMT1, Q8WUK0); 1-acyl-sn-glycerol-3-phosphate acyltransferase epsilon (AGPAT5, Q9NUQ2)

Metabolites:
CDP-DG(18:1(11Z)/22:6(4Z,7Z,10Z,13Z,16Z,19Z)); CDP-DG(20:4(5Z,8Z,11Z,14Z)/22:6(4Z,7Z,10Z,13Z,16Z,19Z)); CL(18:1(11Z)/22:6(4Z,7Z,10Z,13Z,16Z,19Z)/20:4(5Z,8Z,11Z,14Z)/22:6(4Z,7Z,10Z,13Z,16Z,19Z)); Coenzyme A; Cytidine monophosphate; Cytidine triphosphate; Dihydroxyacetone phosphate; Docosahexaenoyl-CoA; Glycerol 3-phosphate; Hydrogen Ion; LPA(18:1(11Z)/0:0); NAD; NADH; PA(18:1(11Z)/22:6(4Z,7Z,10Z,13Z,16Z,19Z)); PG(18:1(11Z)/22:6(4Z,7Z,10Z,13Z,16Z,19Z)); PGP(18:1(11Z)/22:6(4Z,7Z,10Z,13Z,16Z,19Z)); Phosphate; Pyrophosphate; Water; cis-Vaccenoyl-CoA

Reactions:
1. NADH + Dihydroxyacetone phosphate + Hydrogen Ion => NAD + Glycerol 3-phosphate; catalyst: Glycerol-3-phosphate dehydrogenase [NAD(+)], cytoplasmic (GPD1)
2. Glycerol 3-phosphate + cis-Vaccenoyl-CoA => Coenzyme A + LPA(18:1(11Z)/0:0); catalyst: Glycerol-3-phosphate acyltransferase 1, mitochondrial (GPAM)
3. Docosahexaenoyl-CoA + LPA(18:1(11Z)/0:0) => Coenzyme A + PA(18:1(11Z)/22:6(4Z,7Z,10Z,13Z,16Z,19Z)); catalyst: 1-acyl-sn-glycerol-3-phosphate acyltransferase epsilon (AGPAT5)
4. Cytidine triphosphate + PA(18:1(11Z)/22:6(4Z,7Z,10Z,13Z,16Z,19Z)) => CDP-DG(18:1(11Z)/22:6(4Z,7Z,10Z,13Z,16Z,19Z)) + Pyrophosphate; catalyst: Phosphatidate cytidylyltransferase 2 (CDS2); EC 2.7.7.41
5. CDP-DG(18:1(11Z)/22:6(4Z,7Z,10Z,13Z,16Z,19Z)) + Glycerol 3-phosphate => Cytidine monophosphate + PGP(18:1(11Z)/22:6(4Z,7Z,10Z,13Z,16Z,19Z)); catalyst: CDP-diacylglycerol--glycerol-3-phosphate 3-phosphatidyltransferase, mitochondrial (PGS1); EC 2.7.8.5
6. Water + PGP(18:1(11Z)/22:6(4Z,7Z,10Z,13Z,16Z,19Z)) => Phosphate + PG(18:1(11Z)/22:6(4Z,7Z,10Z,13Z,16Z,19Z)); catalyst: Phosphatidylglycerophosphatase and protein-tyrosine phosphatase 1 (PTPMT1)
7. CDP-DG(20:4(5Z,8Z,11Z,14Z)/22:6(4Z,7Z,10Z,13Z,16Z,19Z)) + PG(18:1(11Z)/22:6(4Z,7Z,10Z,13Z,16Z,19Z)) => Cytidine monophosphate + CL(18:1(11Z)/22:6(4Z,7Z,10Z,13Z,16Z,19Z)/20:4(5Z,8Z,11Z,14Z)/22:6(4Z,7Z,10Z,13Z,16Z,19Z)); catalyst: Cardiolipin synthase (CRLS1)

Linked pathways:
Glycolysis via Dihydroxyacetone phosphate

References:
PMID 16678169, PMID 21173190, PMID 22409430, PMID 18238778, PMID 16460752, PMID 24549054, PMID 7772607, PMID 14702039, PMID 17974005